Path2Models BMID000000142765: Lipopolysaccharide biosynthesis
Organism: Corynebacterium halotolerans YIM 70093 = DSM 44683
1 reaction and 1 gene.
The model assigns no subsystems; reactions are grouped by the KEGG pathway of their KEGG reaction, so a group may be only a fragment of its pathway. Arrows are two-way because the pipeline did not curate directions.

- (KDO)2-(lauroyl)-lipid IVA + holo-[acyl-carrier protein] ⇌ a dodecanoyl-[acp] + (KDO)2-lipid IVA in the intracellular. R05146 (EC 2.3.1.-), encoded by A605_08135.